model_modified (SysBioChalmers/EnzymeConstrained_humanModels): Estrogen metabolism
Organism: Homo sapiens
58 reactions and 66 genes.

1. Unspecific Monooxygenase (HMR_2029), EC 1.14.14.1
   2 H+ + O2 + testosterone → 19-hydroxytestosterone + H2O  (cytosol)
   Genes: CYP3A43 or CYP2D6 or CYP3A5 or CYP2C18 or CYP2E1 or CYP2J2 or CYP19A1 or CYP1B1 or CYP2C9 or CYP2C8 or CYP1A1 or CYP1A2 or CYP4B1 or CYP2U1 or CYP3A4 or CYP3A7 or CYP2S1 or CYP4F11 or CYP4Z1 or CYP4F12 or CYP4X1 or CYP4F8 or CYP2B6 or CYP2F1 or CYP2A13 or CYP2A7 or CYP2A6

2. HMR_2030, EC 1.14.14.1
   19-hydroxytestosterone + 2 H+ + O2 → 19-oxo-testosterone + 2 H2O  (cytosol)
   Genes: CYP3A43 or CYP2D6 or CYP3A5 or CYP2C18 or CYP2E1 or CYP2J2 or CYP19A1 or CYP1B1 or CYP2C9 or CYP2C8 or CYP1A1 or CYP1A2 or CYP4B1 or CYP2U1 or CYP3A4 or CYP3A7 or CYP2S1 or CYP4F11 or CYP4Z1 or CYP4F12 or CYP4X1 or CYP4F8 or CYP2B6 or CYP2F1 or CYP2A13 or CYP2A7 or CYP2A6

3. HMR_2031, EC 1.14.14.1
   19-oxo-testosterone + 2 H+ + O2 → estradiol-17beta + formate + H2O  (cytosol)
   Genes: CYP3A43 or CYP2D6 or CYP3A5 or CYP2C18 or CYP2E1 or CYP2J2 or CYP19A1 or CYP1B1 or CYP2C9 or CYP2C8 or CYP1A1 or CYP1A2 or CYP4B1 or CYP2U1 or CYP3A4 or CYP3A7 or CYP2S1 or CYP4F11 or CYP4Z1 or CYP4F12 or CYP4X1 or CYP4F8 or CYP2B6 or CYP2F1 or CYP2A13 or CYP2A7 or CYP2A6

4. HMR_2042, EC 1.14.14.1
   estradiol-17beta + H+ + NADPH + O2 → 2-hydroxyestradiol-17beta + H2O + NADP+  (cytosol)
   Genes: CYP3A43 or CYP2D6 or CYP3A5 or CYP2C18 or CYP2E1 or CYP2J2 or CYP19A1 or CYP1B1 or CYP2C9 or CYP2C8 or CYP1A1 or CYP1A2 or CYP4B1 or CYP2U1 or CYP3A4 or CYP3A7 or CYP2S1 or CYP4F11 or CYP4Z1 or CYP4F12 or CYP4X1 or CYP4F8 or CYP2B6 or CYP2F1 or CYP2A13 or CYP2A7 or CYP2A6
   Evidence: PMID 9380738

5. HMR_2044, EC 2.1.1.6
   2-hydroxy-3-methoxy-17beta-estradiol + H+ + SAH ⇌ 2-hydroxyestradiol-17beta + SAM  (cytosol)
   Genes: COMT or LRRC51
   Evidence: PMID 9380738, 11559542

6. HMR_2045, EC 2.1.1.6
   2-hydroxyestradiol-17beta + SAM ⇌ 2-methoxyestradiol-17beta + H+ + SAH  (cytosol)
   Genes: COMT or LRRC51
   Evidence: PMID 11559542

7. HMR_2099, EC 1.11.1.7, 1.11.1.8, 1.11.2.2
   17beta-estradiol-2,3-semiquinone + 2 H+ + H2O ⇌ 2-hydroxyestradiol-17beta + H2O2  (cytosol)
   Genes: MPO or TPO or PRDX6 or EPX or LPO

8. HMR_2046, EC 1.14.13.67
   estradiol-17beta + H+ + NADPH + O2 → 4-hydroxy-17beta-estradiol + H2O + NADP+  (cytosol)
   Genes: CYP3A4
   Evidence: PMID 1449532, 9380738

9. HMR_2048, EC 2.1.1.6
   4-hydroxy-17beta-estradiol + SAM ⇌ 4-methoxy-17beta-estradiol + H+ + SAH  (cytosol)
   Genes: COMT or LRRC51
   Evidence: PMID 9380738, 11559542

10. Peroxidase (HMR_2088), EC 1.11.1.7, 1.11.1.8, 1.11.2.2
   17beta-estradiol-3,4-semiquinone + 2 H2O ⇌ 4-hydroxy-17beta-estradiol + H2O2  (cytosol)
   Genes: MPO or TPO or PRDX6 or EPX or LPO

11. HMR_2032, EC 1.14.14.1
   4-androstene-3,17-dione + 2 H+ + O2 → 19-hydroxyandrostenedione + H2O  (cytosol)
   Genes: CYP3A43 or CYP2D6 or CYP3A5 or CYP2C18 or CYP2E1 or CYP2J2 or CYP19A1 or CYP1B1 or CYP2C9 or CYP2C8 or CYP1A1 or CYP1A2 or CYP4B1 or CYP2U1 or CYP3A4 or CYP3A7 or CYP2S1 or CYP4F11 or CYP4Z1 or CYP4F12 or CYP4X1 or CYP4F8 or CYP2B6 or CYP2F1 or CYP2A13 or CYP2A7 or CYP2A6

12. HMR_2033, EC 1.14.14.1
   19-hydroxyandrostenedione + 2 H+ + O2 → 19-oxoandrostenedione + 2 H2O  (cytosol)
   Genes: CYP3A43 or CYP2D6 or CYP3A5 or CYP2C18 or CYP2E1 or CYP2J2 or CYP19A1 or CYP1B1 or CYP2C9 or CYP2C8 or CYP1A1 or CYP1A2 or CYP4B1 or CYP2U1 or CYP3A4 or CYP3A7 or CYP2S1 or CYP4F11 or CYP4Z1 or CYP4F12 or CYP4X1 or CYP4F8 or CYP2B6 or CYP2F1 or CYP2A13 or CYP2A7 or CYP2A6

13. HMR_2034, EC 1.14.14.1
   19-oxoandrostenedione + 2 H+ + O2 → estrone + formate + H2O  (cytosol)
   Genes: CYP3A43 or CYP2D6 or CYP3A5 or CYP2C18 or CYP2E1 or CYP2J2 or CYP19A1 or CYP1B1 or CYP2C9 or CYP2C8 or CYP1A1 or CYP1A2 or CYP4B1 or CYP2U1 or CYP3A4 or CYP3A7 or CYP2S1 or CYP4F11 or CYP4Z1 or CYP4F12 or CYP4X1 or CYP4F8 or CYP2B6 or CYP2F1 or CYP2A13 or CYP2A7 or CYP2A6

14. HMR_2036, EC 1.1.1.62
   estrone + H+ + NADPH → estradiol-17beta + NADP+  (cytosol)
   Genes: HSD17B6 or HSD17B2 or HSD17B1 or HSD17B7 or HSD17B12 or HSD17B11 or HSD17B8
   Evidence: PMID 19027824

15. HMR_2037, EC 2.8.2.4
   estrone + PAPS → estrone 3-sulfate + PAP  (cytosol)
   Genes: SULT1E1

16. HMR_2038, EC 3.1.6.1, 3.1.6.2
   estrone 3-sulfate + H2O → estrone + H+ + sulfate  (cytosol)
   Genes: ARSD or STS or ARSL

17. HMR_2049, EC 1.14.13.67
   estrone + H+ + NADPH + O2 → 4-hydroxyestrone + H2O + NADP+  (cytosol)
   Genes: CYP3A4
   Evidence: PMID 9380738, 1449532

18. HMR_2052, EC 2.1.1.6
   4-hydroxyestrone + SAM ⇌ 4-methoxyestrone + H+ + SAH  (cytosol)
   Genes: COMT or LRRC51
   Evidence: PMID 9380738, 11559542

19. HMR_2076, EC 1.11.1.7, 1.11.1.8, 1.11.2.2
   4-hydroxyestrone + H2O2 ⇌ estrone-3,4-semiquinone + 2 H+ + H2O  (cytosol)
   Genes: MPO or TPO or PRDX6 or EPX or LPO

20. HMR_2053, EC 1.14.14.1
   estrone + H+ + NADPH + O2 → 16alpha-hydroxyestrone + H2O + NADP+  (cytosol)
   Genes: CYP3A43 or CYP2D6 or CYP3A5 or CYP2C18 or CYP2E1 or CYP2J2 or CYP19A1 or CYP1B1 or CYP2C9 or CYP2C8 or CYP1A1 or CYP1A2 or CYP4B1 or CYP2U1 or CYP3A4 or CYP3A7 or CYP2S1 or CYP4F11 or CYP4Z1 or CYP4F12 or CYP4X1 or CYP4F8 or CYP2B6 or CYP2F1 or CYP2A13 or CYP2A7 or CYP2A6
   Evidence: PMID 12038704, 10337002

21. HMR_2055, EC 1.14.13.67
   estrone + H+ + NADPH + O2 → 2-hydroxyestrone + H2O + NADP+  (cytosol)
   Genes: CYP3A4
   Evidence: PMID 9380738, 1449532

22. HMR_2058, EC 2.1.1.6
   2-hydroxyestrone + SAM ⇌ 2-methoxyestrone + H+ + SAH  (cytosol)
   Genes: COMT or LRRC51
   Evidence: PMID 11559542, 9380738

23. HMR_2060, EC 2.1.1.6
   2-hydroxy-3-methoxyestrone + H+ + SAH ⇌ 2-hydroxyestrone + SAM  (cytosol)
   Genes: COMT or LRRC51
   Evidence: PMID 9380738, 11559542

24. HMR_2061, EC 1.11.1.7, 1.11.1.8, 1.11.2.2
   2-hydroxyestrone + H2O2 ⇌ estrone-2,3-semiquinone + 2 H+ + H2O  (cytosol)
   Genes: MPO or TPO or PRDX6 or EPX or LPO

25. HMR_2043, EC 1.14.14.1
   estradiol-17beta + H+ + NADPH + O2 → 2-hydroxyestradiol-17beta + H2O + NADP+  (endoplasmic reticulum)
   Genes: CYP3A43 or CYP2D6 or CYP3A5 or CYP2C18 or CYP2E1 or CYP2J2 or CYP19A1 or CYP1B1 or CYP2C9 or CYP2C8 or CYP1A1 or CYP1A2 or CYP4B1 or CYP2U1 or CYP3A4 or CYP3A7 or CYP2S1 or CYP4F11 or CYP4Z1 or CYP4F12 or CYP4X1 or CYP4F8 or CYP2B6 or CYP2F1 or CYP2A13 or CYP2A7 or CYP2A6
   Evidence: PMID 9380738

26. HMR_2047, EC 1.14.13.67
   estradiol-17beta + H+ + NADPH + O2 → 4-hydroxy-17beta-estradiol + H2O + NADP+  (endoplasmic reticulum)
   Genes: CYP3A4
   Evidence: PMID 1449532, 9380738

27. HMR_2051, EC 1.14.13.67
   estrone + H+ + NADPH + O2 → 4-hydroxyestrone + H2O + NADP+  (endoplasmic reticulum)
   Genes: CYP3A4
   Evidence: PMID 9380738, 1449532

28. HMR_2078, EC 1.11.1.7, 1.11.1.8, 1.11.2.2
   4-hydroxyestrone + H2O2 ⇌ estrone-3,4-semiquinone + 2 H+ + H2O  (endoplasmic reticulum)
   Genes: MPO or TPO or PRDX6 or EPX or LPO

29. HMR_2054, EC 1.14.14.1
   estrone + H+ + NADPH + O2 → 16alpha-hydroxyestrone + H2O + NADP+  (endoplasmic reticulum)
   Genes: CYP3A43 or CYP2D6 or CYP3A5 or CYP2C18 or CYP2E1 or CYP2J2 or CYP19A1 or CYP1B1 or CYP2C9 or CYP2C8 or CYP1A1 or CYP1A2 or CYP4B1 or CYP2U1 or CYP3A4 or CYP3A7 or CYP2S1 or CYP4F11 or CYP4Z1 or CYP4F12 or CYP4X1 or CYP4F8 or CYP2B6 or CYP2F1 or CYP2A13 or CYP2A7 or CYP2A6
   Evidence: PMID 12038704, 10337002

30. HMR_2057, EC 1.14.13.67
   estrone + H+ + NADPH + O2 → 2-hydroxyestrone + H2O + NADP+  (endoplasmic reticulum)
   Genes: CYP3A4
   Evidence: PMID 9380738, 1449532

31. HMR_2059, EC 2.1.1.6
   2-hydroxyestrone + SAM ⇌ 2-methoxyestrone + H+ + SAH  (endoplasmic reticulum)
   Genes: COMT or LRRC51
   Evidence: PMID 11559542, 9380738

32. HMR_2063, EC 1.11.1.7, 1.11.1.8, 1.11.2.2
   2-hydroxyestrone + H2O2 ⇌ estrone-2,3-semiquinone + 2 H+ + H2O  (endoplasmic reticulum)
   Genes: MPO or TPO or PRDX6 or EPX or LPO

33. HMR_2068, EC 2.5.1.18
   2-hydroxyestrone-1-S-glutathione ⇌ estrone-2,3-quinone + GSH  (cytosol)
   Genes: MGST1 or GSTO2 or GSTP1 or MGST2 or GSTT2 or GSTZ1 or GSTT2B or GSTM1 or GSTM5 or GSTM3 or MGST3 or GSTO1 or HPGDS or GSTM4 or GSTA4 or GSTA3 or GSTA5 or GSTK1 or GSTM2 or GSTA1 or GSTA2
   Evidence: PMID 9380738, 12119004

34. HMR_2072, EC 2.5.1.18
   2-hydroxyestrone-4-S-glutathione ⇌ estrone-2,3-quinone + GSH  (cytosol)
   Genes: MGST1 or GSTO2 or GSTP1 or MGST2 or GSTT2 or GSTZ1 or GSTT2B or GSTM1 or GSTM5 or GSTM3 or MGST3 or GSTO1 or HPGDS or GSTM4 or GSTA4 or GSTA3 or GSTA5 or GSTK1 or GSTM2 or GSTA1 or GSTA2
   Evidence: PMID 9380738

35. HMR_2083, EC 2.5.1.18
   4-hydroxyestrone-2-S-glutathione ⇌ estrone-3,4-quinone + GSH  (cytosol)
   Genes: MGST1 or GSTO2 or GSTP1 or MGST2 or GSTT2 or GSTZ1 or GSTT2B or GSTM1 or GSTM5 or GSTM3 or MGST3 or GSTO1 or HPGDS or GSTM4 or GSTA4 or GSTA3 or GSTA5 or GSTK1 or GSTM2 or GSTA1 or GSTA2
   Evidence: PMID 9380738, 12119004

36. HMR_2095, EC 2.5.1.18
   17beta-estradiol-3,4-quinone + GSH ⇌ 4-hydroxy-17beta-estradiol-2-S-glutathione  (cytosol)
   Genes: MGST1 or GSTO2 or GSTP1 or MGST2 or GSTT2 or GSTZ1 or GSTT2B or GSTM1 or GSTM5 or GSTM3 or MGST3 or GSTO1 or HPGDS or GSTM4 or GSTA4 or GSTA3 or GSTA5 or GSTK1 or GSTM2 or GSTA1 or GSTA2
   Evidence: PMID 12119004, 9380738

37. HMR_2106, EC 2.5.1.18
   17beta-estradiol-2,3-quinone + GSH ⇌ 2-hydroxy-17beta-estradiol-4-S-glutathione  (cytosol)
   Genes: MGST1 or GSTO2 or GSTP1 or MGST2 or GSTT2 or GSTZ1 or GSTT2B or GSTM1 or GSTM5 or GSTM3 or MGST3 or GSTO1 or HPGDS or GSTM4 or GSTA4 or GSTA3 or GSTA5 or GSTK1 or GSTM2 or GSTA1 or GSTA2
   Evidence: PMID 9705753

38. HMR_2110, EC 2.5.1.18
   17beta-estradiol-2,3-quinone + GSH ⇌ 2-hydroxy-17beta-estradiol-1-S-glutathione  (cytosol)
   Genes: MGST1 or GSTO2 or GSTP1 or MGST2 or GSTT2 or GSTZ1 or GSTT2B or GSTM1 or GSTM5 or GSTM3 or MGST3 or GSTO1 or HPGDS or GSTM4 or GSTA4 or GSTA3 or GSTA5 or GSTK1 or GSTM2 or GSTA1 or GSTA2
   Evidence: PMID 9380738

39. HMR_2069, EC 2.5.1.18
   2-hydroxyestrone-1-S-glutathione ⇌ estrone-2,3-quinone + GSH  (mitochondria)
   Genes: MGST1 or GSTO2 or GSTP1 or MGST2 or GSTT2 or GSTZ1 or GSTT2B or GSTM1 or GSTM5 or GSTM3 or MGST3 or GSTO1 or HPGDS or GSTM4 or GSTA4 or GSTA3 or GSTA5 or GSTK1 or GSTM2 or GSTA1 or GSTA2
   Evidence: PMID 9380738, 12119004

40. HMR_2073, EC 2.5.1.18
   2-hydroxyestrone-4-S-glutathione ⇌ estrone-2,3-quinone + GSH  (mitochondria)
   Genes: MGST1 or GSTO2 or GSTP1 or MGST2 or GSTT2 or GSTZ1 or GSTT2B or GSTM1 or GSTM5 or GSTM3 or MGST3 or GSTO1 or HPGDS or GSTM4 or GSTA4 or GSTA3 or GSTA5 or GSTK1 or GSTM2 or GSTA1 or GSTA2
   Evidence: PMID 9380738

41. HMR_2084, EC 2.5.1.18
   4-hydroxyestrone-2-S-glutathione ⇌ estrone-3,4-quinone + GSH  (mitochondria)
   Genes: MGST1 or GSTO2 or GSTP1 or MGST2 or GSTT2 or GSTZ1 or GSTT2B or GSTM1 or GSTM5 or GSTM3 or MGST3 or GSTO1 or HPGDS or GSTM4 or GSTA4 or GSTA3 or GSTA5 or GSTK1 or GSTM2 or GSTA1 or GSTA2
   Evidence: PMID 9380738, 12119004

42. HMR_2096, EC 2.5.1.18
   17beta-estradiol-3,4-quinone + GSH ⇌ 4-hydroxy-17beta-estradiol-2-S-glutathione  (mitochondria)
   Genes: MGST1 or GSTO2 or GSTP1 or MGST2 or GSTT2 or GSTZ1 or GSTT2B or GSTM1 or GSTM5 or GSTM3 or MGST3 or GSTO1 or HPGDS or GSTM4 or GSTA4 or GSTA3 or GSTA5 or GSTK1 or GSTM2 or GSTA1 or GSTA2
   Evidence: PMID 12119004, 9380738

43. HMR_2107, EC 2.5.1.18
   17beta-estradiol-2,3-quinone + GSH ⇌ 2-hydroxy-17beta-estradiol-4-S-glutathione  (mitochondria)
   Genes: MGST1 or GSTO2 or GSTP1 or MGST2 or GSTT2 or GSTZ1 or GSTT2B or GSTM1 or GSTM5 or GSTM3 or MGST3 or GSTO1 or HPGDS or GSTM4 or GSTA4 or GSTA3 or GSTA5 or GSTK1 or GSTM2 or GSTA1 or GSTA2
   Evidence: PMID 9705753

44. HMR_2111, EC 2.5.1.18
   17beta-estradiol-2,3-quinone + GSH ⇌ 2-hydroxy-17beta-estradiol-1-S-glutathione  (mitochondria)
   Genes: MGST1 or GSTO2 or GSTP1 or MGST2 or GSTT2 or GSTZ1 or GSTT2B or GSTM1 or GSTM5 or GSTM3 or MGST3 or GSTO1 or HPGDS or GSTM4 or GSTA4 or GSTA3 or GSTA5 or GSTK1 or GSTM2 or GSTA1 or GSTA2
   Evidence: PMID 9380738

45. HMR_2070, EC 2.5.1.18
   2-hydroxyestrone-1-S-glutathione ⇌ estrone-2,3-quinone + GSH  (endoplasmic reticulum)
   Genes: MGST1 or GSTO2 or GSTP1 or MGST2 or GSTT2 or GSTZ1 or GSTT2B or GSTM1 or GSTM5 or GSTM3 or MGST3 or GSTO1 or HPGDS or GSTM4 or GSTA4 or GSTA3 or GSTA5 or GSTK1 or GSTM2 or GSTA1 or GSTA2
   Evidence: PMID 9380738, 12119004

46. HMR_2074, EC 2.5.1.18
   2-hydroxyestrone-4-S-glutathione ⇌ estrone-2,3-quinone + GSH  (endoplasmic reticulum)
   Genes: MGST1 or GSTO2 or GSTP1 or MGST2 or GSTT2 or GSTZ1 or GSTT2B or GSTM1 or GSTM5 or GSTM3 or MGST3 or GSTO1 or HPGDS or GSTM4 or GSTA4 or GSTA3 or GSTA5 or GSTK1 or GSTM2 or GSTA1 or GSTA2
   Evidence: PMID 9380738

47. HMR_2085, EC 2.5.1.18
   4-hydroxyestrone-2-S-glutathione ⇌ estrone-3,4-quinone + GSH  (endoplasmic reticulum)
   Genes: MGST1 or GSTO2 or GSTP1 or MGST2 or GSTT2 or GSTZ1 or GSTT2B or GSTM1 or GSTM5 or GSTM3 or MGST3 or GSTO1 or HPGDS or GSTM4 or GSTA4 or GSTA3 or GSTA5 or GSTK1 or GSTM2 or GSTA1 or GSTA2
   Evidence: PMID 9380738, 12119004

48. HMR_2097, EC 2.5.1.18
   17beta-estradiol-3,4-quinone + GSH ⇌ 4-hydroxy-17beta-estradiol-2-S-glutathione  (endoplasmic reticulum)
   Genes: MGST1 or GSTO2 or GSTP1 or MGST2 or GSTT2 or GSTZ1 or GSTT2B or GSTM1 or GSTM5 or GSTM3 or MGST3 or GSTO1 or HPGDS or GSTM4 or GSTA4 or GSTA3 or GSTA5 or GSTK1 or GSTM2 or GSTA1 or GSTA2
   Evidence: PMID 12119004, 9380738

49. HMR_2108, EC 2.5.1.18
   17beta-estradiol-2,3-quinone + GSH ⇌ 2-hydroxy-17beta-estradiol-4-S-glutathione  (endoplasmic reticulum)
   Genes: MGST1 or GSTO2 or GSTP1 or MGST2 or GSTT2 or GSTZ1 or GSTT2B or GSTM1 or GSTM5 or GSTM3 or MGST3 or GSTO1 or HPGDS or GSTM4 or GSTA4 or GSTA3 or GSTA5 or GSTK1 or GSTM2 or GSTA1 or GSTA2
   Evidence: PMID 9705753

50. HMR_2112, EC 2.5.1.18
   17beta-estradiol-2,3-quinone + GSH ⇌ 2-hydroxy-17beta-estradiol-1-S-glutathione  (endoplasmic reticulum)
   Genes: MGST1 or GSTO2 or GSTP1 or MGST2 or GSTT2 or GSTZ1 or GSTT2B or GSTM1 or GSTM5 or GSTM3 or MGST3 or GSTO1 or HPGDS or GSTM4 or GSTA4 or GSTA3 or GSTA5 or GSTK1 or GSTM2 or GSTA1 or GSTA2
   Evidence: PMID 9380738

51. HMR_2071, EC 2.5.1.18
   2-hydroxyestrone-1-S-glutathione ⇌ estrone-2,3-quinone + GSH  (peroxisome)
   Genes: MGST1 or GSTO2 or GSTP1 or MGST2 or GSTT2 or GSTZ1 or GSTT2B or GSTM1 or GSTM5 or GSTM3 or MGST3 or GSTO1 or HPGDS or GSTM4 or GSTA4 or GSTA3 or GSTA5 or GSTK1 or GSTM2 or GSTA1 or GSTA2
   Evidence: PMID 9380738, 12119004

52. HMR_2075, EC 2.5.1.18
   2-hydroxyestrone-4-S-glutathione ⇌ estrone-2,3-quinone + GSH  (peroxisome)
   Genes: MGST1 or GSTO2 or GSTP1 or MGST2 or GSTT2 or GSTZ1 or GSTT2B or GSTM1 or GSTM5 or GSTM3 or MGST3 or GSTO1 or HPGDS or GSTM4 or GSTA4 or GSTA3 or GSTA5 or GSTK1 or GSTM2 or GSTA1 or GSTA2
   Evidence: PMID 9380738

53. HMR_2086, EC 2.5.1.18
   4-hydroxyestrone-2-S-glutathione ⇌ estrone-3,4-quinone + GSH  (peroxisome)
   Genes: MGST1 or GSTO2 or GSTP1 or MGST2 or GSTT2 or GSTZ1 or GSTT2B or GSTM1 or GSTM5 or GSTM3 or MGST3 or GSTO1 or HPGDS or GSTM4 or GSTA4 or GSTA3 or GSTA5 or GSTK1 or GSTM2 or GSTA1 or GSTA2
   Evidence: PMID 9380738, 12119004

54. HMR_2098, EC 2.5.1.18
   17beta-estradiol-3,4-quinone + GSH ⇌ 4-hydroxy-17beta-estradiol-2-S-glutathione  (peroxisome)
   Genes: MGST1 or GSTO2 or GSTP1 or MGST2 or GSTT2 or GSTZ1 or GSTT2B or GSTM1 or GSTM5 or GSTM3 or MGST3 or GSTO1 or HPGDS or GSTM4 or GSTA4 or GSTA3 or GSTA5 or GSTK1 or GSTM2 or GSTA1 or GSTA2
   Evidence: PMID 12119004, 9380738

55. HMR_2109, EC 2.5.1.18
   17beta-estradiol-2,3-quinone + GSH ⇌ 2-hydroxy-17beta-estradiol-4-S-glutathione  (peroxisome)
   Genes: MGST1 or GSTO2 or GSTP1 or MGST2 or GSTT2 or GSTZ1 or GSTT2B or GSTM1 or GSTM5 or GSTM3 or MGST3 or GSTO1 or HPGDS or GSTM4 or GSTA4 or GSTA3 or GSTA5 or GSTK1 or GSTM2 or GSTA1 or GSTA2
   Evidence: PMID 9705753

56. HMR_2113, EC 2.5.1.18
   17beta-estradiol-2,3-quinone + GSH ⇌ 2-hydroxy-17beta-estradiol-1-S-glutathione  (peroxisome)
   Genes: MGST1 or GSTO2 or GSTP1 or MGST2 or GSTT2 or GSTZ1 or GSTT2B or GSTM1 or GSTM5 or GSTM3 or MGST3 or GSTO1 or HPGDS or GSTM4 or GSTA4 or GSTA3 or GSTA5 or GSTK1 or GSTM2 or GSTA1 or GSTA2
   Evidence: PMID 9380738

57. Peroxidase (HMR_2089), EC 1.11.1.7, 1.11.1.8, 1.11.2.2
   17beta-estradiol-3,4-semiquinone + 2 H2O ⇌ 4-hydroxy-17beta-estradiol + H2O2  (lysosome)
   Genes: MPO or TPO or PRDX6 or EPX or LPO

58. HMR_2100, EC 1.11.1.7, 1.11.1.8, 1.11.2.2
   17beta-estradiol-2,3-semiquinone + 2 H+ + H2O ⇌ 2-hydroxyestradiol-17beta + H2O2  (lysosome)
   Genes: MPO or TPO or PRDX6 or EPX or LPO